curacin A biosynthesis in an organism or community that the file does not name
Subsystem of GCA_009680455.1 (dienerlab/2026_strain_course), a genome-scale metabolic model of an organism or community that the file does not name. It holds 3 reactions and 3 genes.

1. malonyl-CoA carboxy-lyase (acetyl-CoA-forming) (rxn00174_c0), EC 4.1.1.9
   H+ + Malonyl-CoA -> CO2 + Acetyl-CoA  (cytosol)
   Genes: WKRD01000006_1_19
   KEGG R00233; MetaNetX MNXR101412

2. Methylmalonyl-CoA carboxy-lyase (rxn03674_c0), EC 4.1.1.9
   Methylmalonyl-CoA -> CO2 + Propionyl-CoA  (cytosol)
   Genes: (WKRD01000005_1_60 and WKRD01000005_1_63) or WKRD01000006_1_19
   KEGG R05373; MetaNetX MNXR109524

3. methylmalonyl-CoA carboxy-lyase (rxn15539_c0), EC 4.1.1.9
   H+ + L-methylmalonyl-CoA -> CO2 + Propionyl-CoA  (cytosol)
   Genes: (WKRD01000005_1_60 and WKRD01000005_1_63) or WKRD01000006_1_19

Genes: WKRD01000006_1_19, WKRD01000005_1_60, WKRD01000005_1_63